One subsystem of . (ModelSEED/MicrobiomeNotebooks), a genome-scale metabolic model of Holdemania filiformis DSM 12042: 4 reactions and 6 genes.
The model file names no subsystems; reactions are grouped by the subsystem or pathway that their identifiers have in BiGG, VMH, KEGG or MetaCyc, so a group may be only a fragment of its pathway.

- NAD + Glycerol <-> NADH + H+ + Glycerone in the cytosol. glycerol:NAD+ 2-oxidoreductase (EC 1.1.1.6), encoded by DKNBGD_11340.
- ATP + Glycerol -> ADP + H+ + Glycerol-3-phosphate in the cytosol. ATP:glycerol 3-phosphotransferase (EC 2.7.1.30), encoded by DKNBGD_08015.
- NAD + Glycerol <-> NADH + H+ + D-Glyceraldehyde in the cytosol. Glycerol:NAD+ oxidoreductase (EC 1.1.1.-, 1.1.1.1, 1.1.1.21), encoded by DKNBGD_03630 or DKNBGD_05085 or DKNBGD_11395.
- H2O + NAD + D-Glyceraldehyde -> NADH + 2 H+ + Glycerate in the cytosol. D-Glyceraldehyde:NAD+ oxidoreductase (EC 1.2.1.3), encoded by DKNBGD_16900.

Genes: DKNBGD_11340, DKNBGD_08015, DKNBGD_03630, DKNBGD_05085, DKNBGD_11395, DKNBGD_16900

Subsystem: Glycerolipid metabolism